Folate biosynthesis in Saccharomyces cerevisiae S288C
Subsystem of Model Exported from COBRA Toolbox (hongzhonglu/yeast_GEM_multi_omics_analysis), a genome-scale metabolic model of Saccharomyces cerevisiae S288C. It holds 10 reactions and 8 genes.

- chorismate + L-glutamine => 4-amino-4-deoxychorismate + L-glutamate in the cytoplasm. 4-amino-4-deoxychorismate synthase, encoded by ABZ1 [YNR033W].
- 4-amino-4-deoxychorismate => 4-aminobenzoate + H+ + pyruvate in the cytoplasm. 4-aminobenzoate synthase, encoded by ABZ2 [YMR289W].
- 7,8-dihydropteroate + ATP + L-glutamate => ADP + dihydrofolic acid + H+ + phosphate in the cytoplasm. dihydrofolate synthase, encoded by FOL3 [YMR113W]. MetaNetX ID curated (PR #220)
- dihydrofolic acid + H+ + NADPH => NADP(+) + THF in the cytoplasm. dihydrofolate reductase, encoded by DFR1 [YOR236W].
- 7,8-dihydroneopterin => 2-amino-6-(hydroxymethyl)-7,8-dihydropteridin-4-ol + glycolaldehyde in the cytoplasm. dihydroneopterin aldolase, encoded by FOL1 [YNL256W].
- 2-amino-6-(hydroxymethyl)-7,8-dihydropteridin-4-ol + 4-aminobenzoate => 7,8-dihydropteroate + H2O in the cytoplasm. dihydropteroate synthase, encoded by FOL1 [YNL256W]. MetaNetX ID curated (PR #220)
- GTP + H2O => 7,8-dihydroneopterin 3'-triphosphate + formate + H+ in the cytoplasm. GTP cyclohydrolase I, encoded by FOL2 [YGR267C].
- 7,8-dihydroneopterin 3'-triphosphate + 3 H2O => 7,8-dihydroneopterin + 2 H+ + 3 phosphate in the cytoplasm. alkaline phosphatase (dihydroneopterin), encoded by PHO8 [YDR481C]. MetaNetX ID curated (PR #220)
- 7,8-dihydroneopterin 3'-triphosphate + H2O => 7,8-dihydroneopterin 3'-phosphate + diphosphate + H+ in the cytoplasm. dihydroneopterin triphosphate pyrophosphatase, no gene assigned.
- 7,8-dihydroneopterin 3'-phosphate + H2O => 7,8-dihydroneopterin + phosphate in the cytoplasm. dihydroneopterin monophosphate dephosphorylase, encoded by GET3 [YDL100C]. MetaNetX ID curated (PR #220)